Cardiolipin Biosynthesis CL(i-13:0/i-15:0/i-15:0/a-17:0) (SMP0058028, PW058953)

Organism: Homo sapiens
Category: Disease

Summary
Cardiolipin (CL) is an important component of the inner mitochondrial membrane where it constitutes about 20% of the total lipid composition. It is essential for the optimal function of numerous enzymes that are involved in mitochondrial energy metabolism. (Wikipedia) Cardiolipin biosynthesis occurs mainly in the mitochondria, but there also exists an alternative synthesis route for CDP-diacylglycerol that takes place in the endoplasmic reticulum. This second route may supplement this pathway. All membrane-localized enzymes are coloured dark green in the image. First, dihydroxyacetone phosphate (or glycerone phosphate) from glycolysis is used by the cytosolic enzyme glycerol-3-phosphate dehydrogenase [NAD(+)] to synthesize sn-glycerol 3-phosphate. Second, the mitochondrial outer membrane enzyme glycerol-3-phosphate acyltransferase esterifies an acyl-group to the sn-1 position of sn-glycerol 3-phosphate to form 1-acyl-sn-glycerol 3-phosphate (lysophosphatidic acid or LPA). Third, the enzyme 1-acyl-sn-glycerol-3-phosphate acyltransferase converts LPA into phosphatidic acid (PA or 1,2-diacyl-sn-glycerol 3-phosphate) by esterifying an acyl-group to the sn-2 position of the glycerol backbone. PA is then transferred to the inner mitochondrial membrane to continue cardiolipin synthesis. Fourth, magnesium-dependent phosphatidate cytidylyltransferase catalyzes the conversion of PA into CDP-diacylglycerol. Fifth, CDP-diacylglycerol--glycerol-3-phosphate 3-phosphatidyltransferase synthesizes phosphatidylglycerophosphate (PGP). Sixth, phosphatidylglycerophosphatase and protein-tyrosine phosphatase dephosphorylates PGP to form phosphatidylglycerol (PG). Last, cardiolipin synthase catalyzes the synthesis of cardiolipin by transferring a phosphatidyl group from a second CDP-diacylglycerol to PG. It requires a divalent metal cation cofactor. Newly synthesized cardiolipins undergo remodeling, a process carried out by the enzyme tafazzin. A mutated tafazzin gene disrupts this post-synthetic remodeling and causes Barth syndrome (BTHS), an X-linked human disease (PMID: 16973164). BTHS patients seem to lack acyl specificity and consequently, many potential cardiolipin species can exist (PMID: 16226238).

Proteins
Phosphatidate cytidylyltransferase 2 (CDS2, O95674); Cardiolipin synthase (CRLS1, Q9UJA2); CDP-diacylglycerol--glycerol-3-phosphate 3-phosphatidyltransferase, mitochondrial (PGS1, Q32NB8); Glycerol-3-phosphate acyltransferase 1, mitochondrial (GPAM, Q9HCL2); Glycerol-3-phosphate dehydrogenase [NAD(+)], cytoplasmic (GPD1, P21695); Phosphatidylglycerophosphatase and protein-tyrosine phosphatase 1 (PTPMT1, Q8WUK0); 1-acyl-sn-glycerol-3-phosphate acyltransferase epsilon (AGPAT5, Q9NUQ2)

Metabolites
CDP-DG(i-13:0/i-15:0); CDP-DG(i-15:0/a-17:0); CL(i-13:0/i-15:0/i-15:0/a-17:0); Coenzyme A; Cytidine monophosphate; Cytidine triphosphate; Dihydroxyacetone phosphate; Glycerol 3-phosphate; Hydrogen Ion; Isopentadecanoyl-CoA; Isotridecanoyl-CoA; LPA(i-13:0/0:0); NAD; NADH; PA(i-13:0/i-15:0); PG(i-13:0/i-15:0); PGP(i-13:0/i-15:0); Phosphate; Pyrophosphate; Water

Reactions
1. NADH + Dihydroxyacetone phosphate + Hydrogen Ion => NAD + Glycerol 3-phosphate; enzyme: Glycerol-3-phosphate dehydrogenase [NAD(+)], cytoplasmic (GPD1)
2. Isotridecanoyl-CoA + Glycerol 3-phosphate => Coenzyme A + LPA(i-13:0/0:0); enzyme: Glycerol-3-phosphate acyltransferase 1, mitochondrial (GPAM)
3. LPA(i-13:0/0:0) + Isopentadecanoyl-CoA => Coenzyme A + PA(i-13:0/i-15:0); enzyme: 1-acyl-sn-glycerol-3-phosphate acyltransferase epsilon (AGPAT5)
4. PA(i-13:0/i-15:0) + Cytidine triphosphate => CDP-DG(i-13:0/i-15:0) + Pyrophosphate; enzyme: Phosphatidate cytidylyltransferase 2 (CDS2); EC 2.7.7.41
5. CDP-DG(i-13:0/i-15:0) + Glycerol 3-phosphate => Cytidine monophosphate + PGP(i-13:0/i-15:0); enzyme: CDP-diacylglycerol--glycerol-3-phosphate 3-phosphatidyltransferase, mitochondrial (PGS1); EC 2.7.8.5
6. Water + PGP(i-13:0/i-15:0) => PG(i-13:0/i-15:0) + Phosphate; enzyme: Phosphatidylglycerophosphatase and protein-tyrosine phosphatase 1 (PTPMT1)
7. PG(i-13:0/i-15:0) + CDP-DG(i-15:0/a-17:0) => Cytidine monophosphate + CL(i-13:0/i-15:0/i-15:0/a-17:0); enzyme: Cardiolipin synthase (CRLS1)

Linked pathways
Glycolysis via Dihydroxyacetone phosphate

References
PMID 16678169, PMID 21173190, PMID 22409430, PMID 18238778, PMID 16460752, PMID 24549054, PMID 7772607, PMID 14702039, PMID 17974005